One subsystem of Path2Models BMID000000141834, a genome-scale metabolic model of Corynebacterium diphtheriae (strain INCA 402): 15 reactions and 21 genes.
The model assigns no subsystems; reactions are grouped by the KEGG pathway of their KEGG reaction, so a group may be only a fragment of its pathway. Arrows are two-way because the pipeline did not curate directions.

1. UDP-N-acetylmuramoyl-L-alanyl-D-glutamyl-meso-2,6-diaminoheptanedioate:D-alanyl-D-alanine ligase(ADP-forming), EC 6.3.2.10, 6.3.2.15
   H(+) + UDP-N-acetylmuramoyl-L-alanyl-D-glutamyl-6-carboxy-L-lysyl-D-alanyl-D-alanine + ADP + phosphate ⇌ UDP-N-acetylmuramoyl-L-alanyl-D-gamma-glutamyl-meso-2,6-diaminoheptanedioate(4-) + ATP + D-alanyl-D-alanine  (intracellular)
   Genes: CDB402_1505 or MetaCyc_GI1X_1536_MONOMER

2. D-alanine:D-alanine ligase (ADP-forming), EC 6.3.2.4
   H(+) + D-alanyl-D-alanine + ADP + phosphate ⇌ 2 D-alanine zwitterion + ATP  (intracellular)
   Genes: CDB402_1006 or MetaCyc_GI1X_1029_MONOMER

3. UDP-N-acetylmuramoyl-L-alanyl-D-glutamyl-L-lysine:alanyl-D-alanine ligase (ADP-forming), EC 6.3.2.10
   H(+) + ADP + UDP-N-acetyl-alpha-D-muramoyl-L-alanyl-gamma-D-glutamyl-L-lysyl-D-alanyl-D-alanine + phosphate ⇌ ATP + D-alanyl-D-alanine + UDP-N-acetylmuramoyl-L-alanyl-D-gamma-glutamyl-L-lysine(3-)  (intracellular)
   Genes: CDB402_1505

4. UDP-N-acetylmuramoyl-L-alanyl-D-glutamate:L-lysine gamma-ligase (ADP-forming), EC 6.3.2.7
   H(+) + ADP + UDP-N-acetylmuramoyl-L-alanyl-D-gamma-glutamyl-L-lysine(3-) + phosphate ⇌ ATP + L-lysinium(1+) + UDP-N-acetylmuramoyl-L-alanyl-D-glutamate(4-)  (intracellular)
   Genes: MetaCyc_GI1X_1537_MONOMER

5. UDP-N-acetylmuramoyl-L-alanyl-D-glutamate:(L)-meso-2,6-diaminoheptanedioate gamma-ligase (ADP-forming), EC 6.3.2.13
   H(+) + UDP-N-acetylmuramoyl-L-alanyl-D-gamma-glutamyl-meso-2,6-diaminoheptanedioate(4-) + ADP + phosphate ⇌ ATP + meso-2,6-diaminopimelic acid dizwitterion + UDP-N-acetylmuramoyl-L-alanyl-D-glutamate(4-)  (intracellular)
   Genes: CDB402_1506 or MetaCyc_GI1X_1537_MONOMER

6. UDP-N-acetylmuramoyl-L-alanine:D-glutamate ligase(ADP-forming), EC 6.3.2.9
   H(+) + ADP + phosphate + UDP-N-acetylmuramoyl-L-alanyl-D-glutamate(4-) ⇌ UDP-N-acetylmuramoyl-L-alaninate(3-) + ATP + D-glutamate  (intracellular)
   Genes: CDB402_1503 or MetaCyc_GI1X_1534_MONOMER

7. UDP-N-acetylmuramate:L-alanine ligase (ADP-forming), EC 6.3.2.8
   H(+) + UDP-N-acetylmuramoyl-L-alaninate(3-) + ADP + phosphate ⇌ ATP + L-alanine zwitterion + UDP-N-acetyl-alpha-D-muramate  (intracellular)
   Genes: CDB402_1500 or MetaCyc_GI1X_1531_MONOMER

8. UDP-N-acetylmuramate:NADP+ oxidoreductase, EC 1.1.1.158
   H(+) + NADH(2-) + UDP-N-acetyl-3-O-(1-carboxylatovinyl)-alpha-D-glucosamine ⇌ UDP-N-acetyl-alpha-D-muramate + NAD(+)  (intracellular)
   Genes: CDB402_0299

9. UDP-N-acetylmuramate:NADP+ oxidoreductase, EC 1.1.1.158
   H(+) + UDP-N-acetyl-3-O-(1-carboxylatovinyl)-alpha-D-glucosamine + NADPH ⇌ NADP(+) + UDP-N-acetyl-alpha-D-muramate  (intracellular)
   Genes: CDB402_0299 or MetaCyc_GI1X_312_MONOMER

10. undecaprenyl-diphosphate phosphohydrolase, EC 3.6.1.27
   H2O + Undecaprenyl diphosphate ⇌ H(+) + ditrans,octacis-undecaprenyl phosphate + phosphate  (intracellular)
   Genes: CDB402_1171 or MetaCyc_GI1X_1199_MONOMER

11. UDPMurAc(oyl-L-Ala-D-gamma-Glu-L-Lys-D-Ala-D-Ala):undecaprenyl-phosphate phospho-N-acetylmuramoyl-pentapeptide-transferase, EC 2.7.8.13
   undecaprenyldiphosphonato-N-acetylmuramoyl-L-alanyl-D-gamma-glutamyl-L-lysyl-D-alanyl-D-alanine + UMP(2-) ⇌ UDP-N-acetyl-alpha-D-muramoyl-L-alanyl-gamma-D-glutamyl-L-lysyl-D-alanyl-D-alanine + ditrans,octacis-undecaprenyl phosphate  (intracellular)
   Genes: CDB402_1504

12. UDP-N-acetylmuramoyl-L-alanyl-gamma-D-glutamyl-meso-2,6-diaminopimeloyl-D-alanyl-D-alanine:undecaprenyl-phosphate phospho-N-acetylmuramoyl-pentapeptide-transferase, EC 2.7.8.13
   UDP-N-acetylmuramoyl-L-alanyl-D-glutamyl-6-carboxy-L-lysyl-D-alanyl-D-alanine + ditrans,octacis-undecaprenyl phosphate ⇌ N-acetylmuramoyl-L-alanyl-D-glutamyl-meso-2,6-diaminopimelyl-D-alanyl-D-alanine-diphosphoundecaprenol + UMP(2-)  (intracellular)
   Genes: CDB402_1504 or MetaCyc_GI1X_941_MONOMER or MetaCyc_GI1X_1535_MONOMER

13. UDP-N-acetyl-D-glucosamine:undecaprenyl-diphospho-N-acetylmuramoyl-L-alanyl-gamma-D-glutamyl-meso-2,6-diaminopimeloyl-D-alanyl-D-alanine 4-beta-N-acetylglucosaminlytransferase, EC 2.4.1.227
   H(+) + N-acetylmuramoyl-L-alanyl-D-glutamyl-meso-2,6-diaminopimelyl-D-alanyl-D-alanine-diphosphoundecaprenyl-N-acetylglucosamine + UDP ⇌ N-acetylmuramoyl-L-alanyl-D-glutamyl-meso-2,6-diaminopimelyl-D-alanyl-D-alanine-diphosphoundecaprenol + UDP-N-acetyl-alpha-D-glucosamine(2-)  (intracellular)
   Genes: CDB402_1501 or MetaCyc_GI1X_1532_MONOMER

14. Phosphoenolpyruvate:UDP-N-acetyl-D-glucosamine 1-carboxyvinyl-transferase, EC 2.5.1.7
   UDP-N-acetyl-alpha-D-glucosamine(2-) + phosphoenolpyruvate ⇌ UDP-N-acetyl-3-O-(1-carboxylatovinyl)-alpha-D-glucosamine + phosphate  (intracellular)
   Genes: CDB402_1754 or MetaCyc_GI1X_1796_MONOMER

15. UDP-N-acetyl-D-glucosamine:N-acetyl-alpha-D-muramyl(oyl-L-Ala-gamma-D-Glu-L-Lys-D-Ala-D-Ala)-diphosphoundecaprenol 4-beta-N-acetylglucosaminlytransferase, EC 2.4.1.227
   H(+) + undecaprenyldiphosphonato-N-acetyl-(N-acetylglucosaminyl)muramoyl-L-alanyl-gamma-D-glutamyl-L-lysyl-D-alanyl-D-alanine + UDP ⇌ undecaprenyldiphosphonato-N-acetylmuramoyl-L-alanyl-D-gamma-glutamyl-L-lysyl-D-alanyl-D-alanine + UDP-N-acetyl-alpha-D-glucosamine(2-)  (intracellular)
   Genes: CDB402_1501 or MetaCyc_GI1X_1532_MONOMER

Subsystem: Peptidoglycan biosynthesis